A KEGG organism pathway
Organism: Pseudoalteromonas translucida TAC125 (Prokaryotes > Bacteria > other Gammaproteobacteria > Pseudoalteromonas)
Genes are placed on KEGG's reference pathway by orthology. The organism may not use every step.

## Genes
* recJ (PSHAa0516): Single-stranded-DNA-specific exonuclease, 5'--> 3'-specific [K07462; EC 3.1.-.-]
* ssb (PSHAa2705): Single-strand binding protein (SSB) (Helix-destabilizing protein) [K03111]
* recF (PSHAa0003): gap repair protein with nucleoside triP hydrolase domain, part of RecFOR complex that targets RecA to ssDNA-dsDNA junction [K03629]
* recO (PSHAa0734): DNA repair protein recO (Recombination protein O) [K03584]
* recR (PSHAa1203): recombination protein recR [K06187]
* recA (PSHAa0694): RecA protein (Recombinase A) [K03553]
* polA (PSHAa2757): multifunctional DNA polymerase I: 5'->3' exonuclease (N-terminal); 3'->5' polymerase; 3'->5' exonuclease (C-terminal) [K02335; EC 2.7.7.7]
* ruvA (PSHAa1876): Holliday junction helicase, subunit A [K03550]
* ruvB (PSHAa1875): Holliday junction helicase, subunit B [K03551; EC 5.6.2.4]
* ruvC (PSHAa1877): Holliday junction nuclease [K01159; EC 3.1.21.10]
* recG (PSHAa2799): ATP-dependent DNA helicase recG [K03655; EC 5.6.2.4]
* recB (PSHAa1858): exonuclease V, beta chain with recC and recD: 5' and 3' nuclease, ATPase, recombinase, helicase [K03582; EC 3.1.11.5]
* recC (PSHAa1859): exonuclease V, gamma chain with recB and recD: 5' and 3' nuclease, ATPase, recombinase, helicase [K03583; EC 3.1.11.5]
* recD (PSHAa1857): exonuclease V, alpha chain with recC and recD: 5' and 3' nuclease, ATPase, recombinase, helicase [K03581; EC 3.1.11.5]
* dnaE (PSHAa2015): DNA polymerase III, alpha subunit; the entire polymerase contains 10 subunits [K02337; EC 2.7.7.7]
* dnaN (PSHAa0002): DNA polymerase III, beta-subunit; processivity clamp of DNA polymerase III [K02338; EC 2.7.7.7]
* PSHAa1201: putative DnaX, DNA polymerase III, gamma/tau subunits [K02343; EC 2.7.7.7]
* holA (PSHAa1029): Putative DNA polymerase III, delta subunit, probably ATP hydrolase [K02340; EC 2.7.7.7]
* holB (PSHAa1802): putative DNA polymerase III delta' subunit [K02341; EC 2.7.7.7]
* PSHAa1435: putative DNA polymerase III, epsilon subunit [K02342; EC 2.7.7.7]
* dnaQ (PSHAa1963): DNA polymerase III: epsilon subunit, 3-5 exonucleolytic proofreading function [K02342; EC 2.7.7.7]
* PSHAa0589: putative DNA polymerase, exonuclease activity [K02342; EC 2.7.7.7]
* conserved protein of unknown function (PSHAa1996): putative enzyme [K02342; EC 2.7.7.7]
* holC (PSHAa2424): DNA polymerase III, chi subunit [K02339; EC 2.7.7.7]
* priA (PSHAa2728): Primosome factor Y, also called protein n'; ATP-dependent DNA helicase activity required for recA-dependent stable DNA replication mode; also involved in double-strand break repair [K04066; EC 5.6.2.4]
* priB (PSHAa2441): primosomal replication protein N [K02686]
* PSHAa1993: conserved protein of unknown function [K04067]

The pathway described above: Homologous recombination - Pseudoalteromonas translucida TAC125
KEGG pathway pha03440
Class: Genetic Information Processing > Replication and repair

Homologous recombination (HR) is essential for the accurate repair of DNA double-strand breaks (DSBs), potentially lethal lesions. HR takes place in the late S-G2 phase of the cell cycle and involves the generation of a single-stranded region of DNA, followed by strand invasion, formation of a Holliday junction, DNA synthesis using the intact strand as a template, branch migration and resolution. It is investigated that RecA/Rad51 family proteins play a central role. The breast cancer susceptibility protein Brca2 and the RecQ helicase BLM (Bloom syndrome mutated) are tumor suppressors that maintain genome integrity, at least in part, through HR.
